bin24.fa_assembly.RAST.mdl (vicru93/Community-scale-metabolic-modelling-in-AD): Peptidoglycan biosynthesis
Organism: an organism or community that the file does not name
6 reactions and 4 genes.
The model file names no subsystems; reactions are grouped by the subsystem or pathway that their identifiers have in BiGG, VMH, KEGG or MetaCyc, so a group may be only a fragment of its pathway.

- ATP + NH3 + Undecaprenyl-diphospho-N-acetylmuramoyl-(N-acetylglucosamine)-L-alanyl-gamma-D-glutamyl-L-lysyl-D-alanyl-D-alanine => ADP + Phosphate + H+ + Undecaprenyl-diphospho-N-acetylmuramoyl-(N-acetylglucosamine)-L-alanyl-D-isoglutaminyl-L-lysyl-D-alanyl-D-alanine in the cytosol. Undecaprenyl-diphospho-N-acetylmuramoyl-(N-acetylglucosamine)-L-alanyl-gamma-D-glutamyl-L-lysyl-D-alanyl-D-alanine:ammonia ligase (ADP-forming) (EC 6.3.5.-), encoded by bin24.fa_assembly.RAST.CDS.1164_mRNA and bin24.fa_assembly.RAST.CDS.1164.
- ATP + Ala-Ala + UDP-N-acetylmuramoyl-L-alanyl-gamma-D-glutamyl-L-lysine => ADP + Phosphate + H+ + UDPMurAc(oyl-L-Ala-D-gamma-Glu-L-Lys-D-Ala-D-Ala) in the cytosol. UDP-N-acetylmuramoyl-L-alanyl-D-glutamyl-L-lysine:alanyl-D-alanine (EC 6.3.2.10), encoded by bin24.fa_assembly.RAST.CDS.1266 and bin24.fa_assembly.RAST.CDS.1266_mRNA.
- H2O + Bactoprenyl diphosphate => Phosphate + 2 H+ + Undecaprenylphosphate in the cytosol. Undecaprenyl-diphosphate phosphohydrolase (EC 3.6.1.27), no gene assigned.
- Undecaprenylphosphate + UDP-N-acetylmuramoyl-L-alanyl-D-glutamyl-6-carboxy-L-lysyl-D-alanyl- D-alanine => UMP + Undecaprenyl-diphospho-N-acetylmuramoyl-L-alanyl-D-glutamyl-meso-2-6-diaminopimeloyl-D-alanyl-D-alanine in the cytosol. UDP-N-acetylmuramoyl-L-alanyl-gamma-D-glutamyl-meso-2,6-diaminopimeloyl-D-alanyl-D-alanine:undecaprenyl-phosphate phospho-N-acetylmuramoyl-pentapeptide-transferase (EC 2.7.8.13), no gene assigned.
- Undecaprenyl-diphospho-N-acetylmuramoyl-L-alanyl-D-glutamyl-meso-2-6-diaminopimeloyl-D-alanyl-D-alanine + UDP-N-acetylglucosamine => UDP + Undecaprenyl-diphospho-N-acetylmuramoyl--N-acetylglucosamine-L-ala-D-glu-meso-2-6-diaminopimeloyl-D-ala-D-ala in the cytosol. UDP-N-acetyl-D-glucosamine:undecaprenyl-diphospho-N-acetylmuramoyl-L-alanyl-gamma-D-glutamyl-meso-2,6-diaminopimeloyl-D-alanyl-D-alanine 4-beta-N-acetylglucosaminlytransferase (EC 2.4.1.227), no gene assigned.
- ATP + NH3 + Undecaprenyl-diphospho-N-acetylmuramoyl--N-acetylglucosamine-L-ala-D-glu-meso-2-6-diaminopimeloyl-D-ala-D-ala => ADP + Phosphate + H+ + Undecaprenyl-diphospho-N-acetylmuramoyl-(N-acetylglucosamine)-L-alanyl-D-glutaminyl-meso-2,6-diaminopimeloyl-D-alanyl-D-alanine in the cytosol. Undecaprenyl-diphospho-N-acetylmuramoyl-(N-acetylglucosamine)- (EC 6.3.1.2), encoded by bin24.fa_assembly.RAST.CDS.1164_mRNA and bin24.fa_assembly.RAST.CDS.1164.

Genes: bin24.fa_assembly.RAST.CDS.1164_mRNA, bin24.fa_assembly.RAST.CDS.1164, bin24.fa_assembly.RAST.CDS.1266, bin24.fa_assembly.RAST.CDS.1266_mRNA